One subsystem of 1338.85 (emmamglass/Bacterial_Pathogens_GENRE_Database), a genome-scale metabolic model of Streptococcus intermedius: 18 reactions and 27 genes.
The model file names no subsystems; reactions are grouped by the subsystem or pathway that their identifiers have in BiGG, VMH, KEGG or MetaCyc, so a group may be only a fragment of its pathway.
Gene identifiers with a prefix, such as cbe:Cbei_0735, appear to be sequence matches in KEGG and can belong to other species.

- Brachiose + H2O <=> beta-D-Glucose + ALPHA-D-GLUCOSE in the cytosol. Isomaltose 6-alpha-D-glucanohydrolase (EC 3.2.1.10), encoded by cbe:Cbei_0735.
- H2O + CELB <=> 2 beta-D-Glucose in the cytosol. Cellobiose Glucohydrolase (EC 3.2.1.21), encoded by noa:BKM31_32915.
- H2O + Maltose <=> 2 ALPHA-D-GLUCOSE in the cytosol. maltose glucohydrolase (EC 3.2.1.20), encoded by laci:CW733_16145.
- H2O + Sucrose <=> FRUCTOSE + ALPHA-D-GLUCOSE in the cytosol. R06088 (EC 3.2.1.20, 3.2.1.26, 3.2.1.48), encoded by laci:CW733_16145 or sie:SCIM_1181 or sib:SIR_1504.
- H2O + Trehalose 6-phosphate <=> ALPHA-D-GLUCOSE + 6-O-phosphonato-alpha-D-glucopyranose in the cytosol. Alpha,Alpha-Trehalose-6-Phosphate Phosphoglucohydrolase (EC 3.2.1.122), encoded by siu:SII_1262.
- ATP + FRUCTOSE <=> ADP + H+ + 6-O-phosphonato-beta-D-fructofuranose in the cytosol. Hexokinase (EC 2.7.1.1, 2.7.1.4), encoded by sib:SIR_1502.
- Maltose + Protein N-pros-phosphohistidine <=> maltose-6-phosphate + Protein histidine in the cytosol. Protein-N(pai)-phosphohistidine:sugar N(pai)-phosphotransferase (EC 2.7.1.69), encoded by siu:SII_0337 or sie:SCIM_1566 or siu:SII_0336.
- Sucrose + Protein N-pros-phosphohistidine <=> 6-Phosphosucrose + Protein histidine in the cytosol. R06212 (EC 2.7.1.69), encoded by sib:SIR_1503 or sanc:SANR_0093.
- H2O + 6-Phosphosucrose <=> D-glucose-6-phosphate + D-Fructose in the cytosol. Beta-Fructofuranosidase (EC 3.2.1.26), encoded by sie:SCIM_1181 or sib:SIR_1504.
- TRHL + Protein N-pros-phosphohistidine <=> Trehalose 6-phosphate + Protein histidine in the cytosol. rxn11965 (EC 2.7.1.69), encoded by siu:SII_1263 or siu:SII_0336.
- Glucose-1-phosphate + ATP => ADPglucose + PPi in the cytosol. Adenosine Diphosphate Glucose Pyrophosphorylase (EC 2.7.7.27), encoded by siu:SII_0465 or sie:SCIM_1116.
- Maltose <=> D-Glucose + Amylose in the cytosol. Glycoside Hydrolase Family 77 Protein, Located In Cytosol (EC 2.4.1.25), encoded by siu:SII_1785.
- D-Glucoside + H2O <=> ROH + D-Glucose in the cytosol. D-Glucoside glucohydrolase (EC 3.2.1.21), encoded by noa:BKM31_32915.
- Amylose + Glucose-1-phosphate <=> Starch + Phosphate in the cytosol. 1,4-alpha-D-Glucan:orthophosphate alpha-D-glucosyltransferase (EC 2.4.1.1), encoded by siu:SII_1784 or siu:SII_1785 or sib:SIR_0483 or let:O77CONTIG1_04657 or sib:SIR_1826 or sie:SCIM_0892 or jep:BW721_00145.
- UDPglucuronate + H+ => CO2 + UDP-xylose in the cytosol. Udp-Glucuronate Decarboxylase (EC 4.1.1.35), encoded by pbv:AR543_01970.
- H2O => beta-D-Xylose in the cytosol. D-xylose xylohydrolase (EC 3.2.1.37), encoded by pmw:B2K_08645 or hol:HORIV_58920.
- H2O => beta-D-Glucose in the cytosol. 1,4-alpha-D-glucan glucohydrolase (EC 3.2.1.21, 3.2.1.3), encoded by noa:BKM31_32915.
- UDP => UDP-glucose in the cytosol. UDP-glucose:glycogen 4-alpha-D-glucosyltransferase (EC 2.4.1.11, 2.4.1.12, 2.4.1.168), encoded by mez:Mtc_0543 or aoi:AORI_6275.

Subsystem: Starch and sucrose metabolism